One subsystem of AGORA2 Helicobacter pylori Hp H 34, a genome-scale metabolic model of Helicobacter pylori Hp H 34, version 2.01: 11 reactions and 10 genes.
Reactions are grouped by the subsystem they have in other AGORA2 strains.

reaction | equation | compartment | EC | gene rule | PMID
acyl-carrier protein synthase | apoprotein + CoA => acyl carrier protein + H+ + adenosine 3,5-bismonophosphate(4-) | cytoplasm | 2.7.8.7 | AYS24_RS05835 | -
3-methyl-2-oxobutanoate hydroxymethyltransferase | 3-methyl-2-oxobutanoate + H2O + 5,10-Methylenetetrahydrofolate => 2-Dehydropantoate + 5,6,7,8-Tetrahydrofolate | cytoplasm | 2.1.2.11 | 992069.3.713.peg | -
2 dehydropantoate 2 reductase | 2-Dehydropantoate + H+ + NADPH <=> NADP+ + (R)-Pantoate | cytoplasm | 1.1.1.169 | WP_001207562.1 or AYS24_RS03070 | -
pantothenate synthase | beta-alanine + ATP + (R)-Pantoate => AMP + H+ + (R)-Pantothenate + Diphosphate | cytoplasm | 6.3.2.1 | 992069.3.312.peg | -
Pantothenate Kinase | ATP + (R)-Pantothenate => D-4-Phosphopantothenate + ADP + H+ | cytoplasm | 2.7.1.33 | 992069.3.1288_9.peg | -
Phosphopantothenate-Cysteine Ligase | D-4-Phosphopantothenate + ATP + L-cysteine => N-((R)-4-Phosphopantothenoyl)-L-cysteine + AMP + H+ + Diphosphate | cytoplasm | 6.3.2.-, 6.3.2.5 | AYS24_RS06005 | -
Phosphopantothenoylcysteine Decarboxylase | N-((R)-4-Phosphopantothenoyl)-L-cysteine + H+ => CO2 + Pantetheine 4-phosphate | cytoplasm | 4.1.1.36 | 992069.3.1268.peg | -
Phosphopantetheine Adenylyltransferase (Ec 2.7.7.3) | ATP + H+ + Pantetheine 4-phosphate => Dephospho-CoA + Diphosphate | cytoplasm | - | 992069.3.137_15.peg | -
Dephospho Coenzyme A Kinase | ATP + Dephospho-CoA => ADP + CoA + H+ | cytoplasm | 2.7.1.24 | 992069.3.1258_12.peg | -
ATP:Pantothenate 4-Phosphotransferase | ATP + pantetheine <=> ADP + H+ + Pantetheine 4-phosphate | cytoplasm | 2.7.1.33 | 992069.3.1288_9.peg | -
(R)-4-Phosphopantothenate:L-Cysteine Ligase Ec:6.3.2.5 | D-4-Phosphopantothenate + CTP + L-cysteine => N-((R)-4-Phosphopantothenoyl)-L-cysteine + CMP + H+ + Diphosphate | cytoplasm | 6.3.2.5 | 992069.3.1268.peg | -

Genes: AYS24_RS05835, 992069.3.1258_12.peg, WP_001207562.1, AYS24_RS03070, 992069.3.713.peg, 992069.3.312.peg, 992069.3.1288_9.peg, 992069.3.1268.peg, AYS24_RS06005, 992069.3.137_15.peg

Subsystem: CoA synthesis